Lactobacillus saerimneri 30a (Tjmoutinho/Lactobacillus): Purine metabolism
Organism: Ligilactobacillus saerimneri 30a
39 reactions and 29 genes.
The model file names no subsystems; reactions are grouped by the subsystem or pathway that their identifiers have in BiGG, VMH, KEGG or MetaCyc, so a group may be only a fragment of its pathway.

1. ATP phosphohydrolase (protein-secreting) (rxn00062_c), EC 3.6.1.15, 3.6.1.3, 3.6.1.5
   H2O + ATP -> ADP + Phosphate + H+  (cytosol)
   Genes: 1227363_._6_._peg_._114 or 1227363_._6_._peg_._1530

2. guanosine-3',5'-bis(diphosphate) 3'-diphosphohydrolase (rxn00242_c), EC 3.1.7.2
   H2O + Guanosine 3',5'-bis(diphosphate) -> PPi + GDP  (cytosol)
   Genes: 1227363_._6_._peg_._1104

3. ATP:AMP phosphotransferase (rxn00097_c), EC 2.7.4.3
   ATP + AMP + H+ <-> 2 ADP  (cytosol)
   Genes: 1227363_._6_._peg_._68

4. 2'-Deoxyguanosine 5'-triphosphate:oxydized-thioredoxin 2'-oxidoreductase (rxn05234_c), EC 1.17.4.2
   GTP + trdrd -> H2O + dGTP + trdox  (cytosol)
   Genes: 1227363_._6_._peg_._931

5. ATP:dGDP phosphotransferase (rxn01353_c), EC 2.7.4.6
   ATP + dGDP <-> ADP + dGTP  (cytosol)
   Genes: 1227363_._6_._peg_._423

6. ATP:deoxyguanosine 5'-phosphotransferase (rxn01444_c), EC 2.7.1.113
   ATP + Deoxyguanosine <-> ADP + H+ + dGMP  (cytosol)
   Genes: ((1227363_._6_._peg_._1408 or 1227363_._6_._peg_._171) and (1227363_._6_._peg_._1408 or 1227363_._6_._peg_._171)) or (1227363_._6_._peg_._1408 or 1227363_._6_._peg_._171)

7. ATP:(d)GMP phosphotransferase (rxn01509_c), EC 2.7.4.12, 2.7.4.8
   ATP + H+ + dGMP <-> ADP + dGDP  (cytosol)
   Genes: 1227363_._6_._peg_._1324 or 1227363_._6_._peg_._1324

8. Adenosine ribohydrolase (rxn00927_c), EC 3.2.2.1, 3.2.2.7, 3.2.2.8
   H2O + Adenosine <-> D-Ribose + Adenine  (cytosol)
   Genes: 1227363_._6_._peg_._1100

9. Xanthosine ribohydrolase (rxn01545_c), EC 3.2.2.1, 3.2.2.8
   H2O + Xanthosine <-> D-Ribose + XAN  (cytosol)
   Genes: 1227363_._6_._peg_._1100

10. Inosine ribohydrolase (rxn01299_c), EC 3.2.2.1, 3.2.2.2, 3.2.2.8
   H2O + Inosine <-> D-Ribose + HYXN  (cytosol)
   Genes: 1227363_._6_._peg_._1100

11. Guanosine ribohydrolase (rxn01226_c), EC 3.2.2.1, 3.2.2.8
   H2O + Guanosine <-> D-Ribose + Guanine  (cytosol)
   Genes: 1227363_._6_._peg_._1100

12. GMP:diphosphate 5-phospho-alpha-D-ribosyltransferase (rxn00915_c), EC 2.4.2.22, 2.4.2.7, 2.4.2.8
   PRPP + Guanine -> PPi + H+ + GMP  (cytosol)
   Genes: 1227363_._6_._peg_._1444

13. ATP:GMP phosphotransferase (rxn00239_c), EC 2.7.4.8
   ATP + H+ + GMP <-> ADP + GDP  (cytosol)
   Genes: 1227363_._6_._peg_._1324 or 1227363_._6_._peg_._1324

14. Guanine aminohydrolase (rxn01225_c), EC 3.5.4.3
   H2O + H+ + Guanine -> NH3 + XAN  (cytosol)
   Genes: 1227363_._6_._peg_._284

15. XMP:pyrophosphate phosphoribosyltransferase (rxn01544_c), EC 2.4.2.22, 2.4.2.8
   PRPP + XAN -> PPi + H+ + XMP  (cytosol)
   Genes: 1227363_._6_._peg_._1444 or 1227363_._6_._peg_._46

16. IMP:NAD+ oxidoreductase (rxn00834_c), EC 1.1.1.205
   H2O + NAD + IMP <-> NADH + H+ + XMP  (cytosol)
   Genes: 1227363_._6_._peg_._995

17. IMP:diphosphate phospho-D-ribosyltransferase (rxn00836_c), EC 2.4.2.8
   PRPP + HYXN -> PPi + H+ + IMP  (cytosol)
   Genes: 1227363_._6_._peg_._1444

18. IMP:L-aspartate ligase (GDP-forming) (rxn00838_c), EC 6.3.4.4
   GTP + L-Aspartate + IMP -> Phosphate + GDP + 2 H+ + Adenylosuccinate  (cytosol)
   Genes: 1227363_._6_._peg_._592 or 1227363_._6_._peg_._593

19. N6-(1,2-dicarboxyethyl)AMP AMP-lyase (fumarate-forming) (rxn00800_c), EC 4.3.2.2
   Adenylosuccinate <-> AMP + Fumarate  (cytosol)
   Genes: 1227363_._6_._peg_._1407 or 1227363_._6_._peg_._1407

20. 1-(5'-Phosphoribosyl)-5-amino-4-(N-succinocarboxamide)-imidazole AMP-lyase (rxn03136_c), EC 4.3.2.2
   SAICAR <-> H+ + Fumarate + AICAR  (cytosol)
   Genes: 1227363_._6_._peg_._1407 or 1227363_._6_._peg_._1407

21. Adenine aminohydrolase (rxn00926_c), EC 3.5.4.2
   H2O + H+ + Adenine -> NH3 + HYXN  (cytosol)
   Genes: 1227363_._6_._peg_._397

22. AMP:diphosphate phospho-D-ribosyltransferase (rxn00139_c), EC 2.4.2.7, 2.4.2.8
   PRPP + Adenine -> PPi + AMP + H+  (cytosol)
   Genes: 1227363_._6_._peg_._1343

23. ATP:GDP phosphotransferase (rxn00237_c), EC 2.7.4.6
   ATP + GDP <-> ADP + GTP  (cytosol)
   Genes: 1227363_._6_._peg_._423

24. ATP:IDP phosphotransferase (rxn00515_c), EC 2.7.4.6
   ATP + IDP <-> ADP + ITP  (cytosol)
   Genes: 1227363_._6_._peg_._423

25. ADPribose ribophosphohydrolase (rxn00775_c), EC 3.6.1.-, 3.6.1.13, 3.6.1.21
   H2O + ADPribose -> AMP + 2 H+ + ribose-5-phosphate  (cytosol)
   Genes: 1227363_._6_._peg_._207 or 1227363_._6_._peg_._363

26. ATP:deoxyadenosine 5'-phosphotransferase (rxn01508_c), EC 2.7.1.76
   ATP + Deoxyadenosine <-> ADP + H+ + dAMP  (cytosol)
   Genes: (1227363_._6_._peg_._1408 or 1227363_._6_._peg_._171) and (1227363_._6_._peg_._1408 or 1227363_._6_._peg_._171)

27. ATP:dAMP phosphotransferase (rxn01127_c), EC 2.7.4.11, 2.7.4.3
   ATP + H+ + dAMP <-> ADP + dADP  (cytosol)
   Genes: 1227363_._6_._peg_._68

28. ATP:dADP phosphotransferase (rxn00839_c), EC 2.7.4.6
   ATP + dADP <-> ADP + dATP  (cytosol)
   Genes: 1227363_._6_._peg_._423

29. 2'-Deoxyadenosine 5'-diphosphate:oxidized-thioredoxin 2'-oxidoreductase (rxn05231_c), EC 1.17.4.1
   ADP + trdrd -> H2O + dADP + trdox  (cytosol)
   Genes: 1227363_._6_._peg_._718 and 1227363_._6_._peg_._719 and 1227363_._6_._peg_._720

30. ATP:GTP 3'-diphosphotransferase (rxn00303_c), EC 2.7.6.5
   ATP + GTP <-> AMP + 2 H+ + Guanosine 5'-triphosphate,3'-diphosphate  (cytosol)
   Genes: 1227363_._6_._peg_._1104 or (1227363_._6_._peg_._394 or 1227363_._6_._peg_._925)

31. 2',3'-Cyclic AMP 3'-nucleotidohydrolase (rxn02521_c), EC 3.1.4.16
   H2O + 2',3'-Cyclic AMP -> H+ + 3'-AMP  (cytosol)
   Genes: 1227363_._6_._peg_._443

32. 2',3'-Cyclic GMP 3'-nucleotidohydrolase (rxn03483_c), EC 3.1.4.16
   H2O + 2',3'-Cyclic GMP -> H+ + Gp  (cytosol)
   Genes: 1227363_._6_._peg_._443

33. ATP:adenosine 5'-phosphotransferase (rxn00134_c), EC 2.7.1.20, 2.7.1.74
   ATP + Adenosine <-> ADP + AMP + H+  (cytosol)
   Genes: 1227363_._6_._peg_._1375

34. 2'-Deoxyguanosine 5'-diphosphate:oxidized-thioredoxin 2'-oxidoreductase (rxn05233_c), EC 1.17.4.1
   GDP + trdrd -> H2O + dGDP + trdox  (cytosol)
   Genes: 1227363_._6_._peg_._718 and 1227363_._6_._peg_._719 and 1227363_._6_._peg_._720

35. 5-Hydroxyisourate amidohydrolase (rxn04453_c), EC 3.5.2.17
   H2O + 5-Hydroxyisourate -> H+ + 5-Hydroxy-2-oxo-4-ureido-2,5-dihydro-1H-imidazole-5-carboxylate  (cytosol)
   Genes: 1227363_._6_._peg_._1179

36. rxn04457 (rxn04457_c)
   5-Hydroxy-2-oxo-4-ureido-2,5-dihydro-1H-imidazole-5-carboxylate -> CO2 + (R)-Allantoin  (cytosol)

37. Deoxyadenosine aminohydrolase (rxn01858_c), EC 3.5.4.4
   H2O + H+ + Deoxyadenosine -> NH3 + Deoxyinosine  (cytosol)
   Genes: 1227363_._6_._peg_._284

38. Adenosine aminohydrolase (rxn01137_c), EC 3.5.4.4
   H2O + H+ + Adenosine -> NH3 + Inosine  (cytosol)
   Genes: 1227363_._6_._peg_._284

39. 2'-Deoxyadenosine 5'-triphosphate:oxydized-thioredoxin 2'-oxidoreductase (rxn05232_c), EC 1.17.4.2
   ATP + trdrd -> H2O + dATP + trdox  (cytosol)
   Genes: 1227363_._6_._peg_._931

Genes: 1227363_._6_._peg_._1444, 1227363_._6_._peg_._114, 1227363_._6_._peg_._1530, 1227363_._6_._peg_._1407, 1227363_._6_._peg_._1104, 1227363_._6_._peg_._68, 1227363_._6_._peg_._397, 1227363_._6_._peg_._931, 1227363_._6_._peg_._1408, 1227363_._6_._peg_._171, 1227363_._6_._peg_._1100, 1227363_._6_._peg_._1343, 1227363_._6_._peg_._423, 1227363_._6_._peg_._592, 1227363_._6_._peg_._593, 1227363_._6_._peg_._1324, 1227363_._6_._peg_._46, 1227363_._6_._peg_._207, 1227363_._6_._peg_._363, 1227363_._6_._peg_._718, 1227363_._6_._peg_._719, 1227363_._6_._peg_._720, 1227363_._6_._peg_._394, 1227363_._6_._peg_._925, 1227363_._6_._peg_._443, 1227363_._6_._peg_._995, 1227363_._6_._peg_._1375, 1227363_._6_._peg_._1179, 1227363_._6_._peg_._284